Glycerolipid metabolism in an organism or community that the file does not name
Subsystem of sci_primary_model (kaist-sbml/gem), a genome-scale metabolic model of an organism or community that the file does not name. It holds 11 reactions and 35 genes.

- D-Glyceraldehyde + NADH + H+ <-> Glycerol + NAD+ in the cytoplasm. alcohol dehydrogenase (glycerol) (EC 1.1.1.21, 1.1.1.72), encoded by B446_08855 or B446_14475 or B446_23180 or B446_32910 or B446_24790.
- NADPH + D-Glyceraldehyde + H+ <-> NADP+ + Glycerol in the cytoplasm. alcohol dehydrogenase (glycerol, NADP) (EC 1.1.1.2, 1.1.1.21, 1.1.1.372), encoded by B446_23180 or B446_32910.
- NAD+ + Glycerol -> H+ + Dihydroxyacetone + NADH in the cytoplasm. Glycerol dehydrogenase (EC 1.1.1.6), encoded by B446_30805.
- Dihydroxyacetone + ATP -> Dihydroxyacetone phosphate + H+ + ADP in the cytoplasm. dihydroxyacetone kinase (EC 2.7.1.29), encoded by B446_04915.
- Glycerol + ATP -> Glycerol 3-phosphate + H+ + ADP in the cytoplasm. glycerol kinase (EC 2.7.1.30), encoded by B446_07210 or B446_31385 or B446_08570 or B446_07210 or B446_31385 or B446_08570.
- H2O + NAD+ + D-Glyceraldehyde <-> (R)-Glycerate + 2 H+ + NADH in the cytoplasm. D-Glyceraldehyde dehydrogenase (EC 1.2.1.3), encoded by B446_08860 or B446_31585 or B446_08340 or B446_20630 or B446_06300 or B446_26565 or B446_05995 or B446_16885 or B446_22440 or B446_12175 or B446_14435 or B446_26520 or B446_03220 or B446_26625 or B446_22650 or B446_23045 or B446_08860 or B446_31585 or B446_08340 or B446_20630 or B446_06300 or B446_26565 or B446_05995 or B446_16885 or B446_22440 or B446_12175 or B446_14435 or B446_26520 or B446_03220 or B446_26625 or B446_22650 or B446_23045 or B446_08860 or B446_31585 or B446_08340 or B446_20630 or B446_06300 or B446_26565 or B446_05995 or B446_16885 or B446_22440 or B446_12175 or B446_14435 or B446_26520 or B446_03220 or B446_26625 or B446_22650 or B446_23045.
- H2O + 1,2-Dioctadecanoyl-3-(galactosyl-B-1-6-galactosyl-B-1)-glycerol <-> D-Galactose + 1,2-diacyl-3-beta-D-galactosyl-sn-glycerol in the cytoplasm. Digalactosyl-diacylglycerol galactohydrolase, encoded by B446_30895 or B446_18215.
- CoA + a 1,2-diacylglycerol-3-phosphate <-> acyl-CoA + 1-acyl-sn-glycerol 3-phosphate in the cytoplasm. acyl-CoA:1-acyl-sn-glycerol-3-phosphate 2-O-acyltransferase, encoded by B446_26100.
- a 1,2-diacylglycerol-3-phosphate + ADP + H+ <-> 1,2-diacyl-sn-glycerol + ATP in the cytoplasm. ATP:1,2-diacylglycerol 3-phosphotransferase, encoded by B446_13695 or B446_24665.
- a monoacylglycerol + fatty acid <-> 1,2-diacyl-sn-glycerol + H2O in the cytoplasm. 1,2-diacyl-sn-glycerol acylhydrolase, encoded by B446_09030 or B446_34435 or B446_00855 or B446_22530.
- H2O + a triacylglycerol <-> 1,2-diacyl-sn-glycerol + H+ + fatty acid in the cytoplasm. triacylglycerol acylhydrolase, encoded by B446_09030 or B446_34435 or B446_00855 or B446_22530.